AGORA2 Acinetobacter baumannii NIPH 1734: genome-scale metabolic model of Acinetobacter baumannii NIPH 1734 (version 2.01)
AGORA2 reconstructs the metabolism of human-associated microbes: drafts from KBase/ModelSEED refined with the DEMETER pipeline (Heinken et al. 2023, PMID 36658342).

The model has 1581 reactions, 1375 metabolites and 804 genes. Metabolites by compartment: cytosol 1083, extracellular space 146, periplasm 146.

Subsystems (reactions, genes):
- Transport, periplasmatic: 313, 0
- Glycerophospholipid metabolism: 182, 23
- Exchange/demand reaction: 160, 107
- Fatty acid synthesis: 131, 27
- Nucleotide interconversion: 56, 31
- Cell wall biosynthesis: 43, 19
- Valine, leucine, and isoleucine metabolism: 36, 44
- Lipopolysaccharide biosynthesis: 30, 11
- Arginine and proline metabolism: 27, 34
- Glycolysis/gluconeogenesis: 25, 34
- Folate metabolism: 24, 20
- Methionine and cysteine metabolism: 22, 24
- Glycine, serine, alanine, and threonine metabolism: 22, 27
- Ubiquinone and other terpenoid-quinone biosynthesis: 21, 7
- Citric acid cycle: 20, 22
- NAD metabolism: 19, 19
- Reactions with no subsystem: 19, 7
- Pyruvate metabolism: 18, 25
- Peptide metabolism: 18, 6
- Phenylalanine metabolism: 18, 25
- Histidine metabolism: 16, 18
- Pentose phosphate pathway: 16, 14
- Biotin metabolism: 15, 7
- Glyoxylate and dicarboxylate metabolism: 15, 18
- Terpenoid backbone biosynthesis: 14, 8
- Purine catabolism: 13, 13
- Vitamin B12 metabolism: 13, 8
- Thiamine metabolism: 13, 14
- Vitamin B2 metabolism: 13, 13
- Butanoate metabolism: 12, 24
- Purine synthesis: 12, 10
- Benzoate degradation: 11, 17
- Tryptophan metabolism: 11, 21
- CoA synthesis: 11, 8
- Lysine metabolism: 10, 16
- Vitamin B6 metabolism: 10, 9
- Glutamate metabolism: 10, 12
- Alanine and aspartate metabolism: 10, 20
- Tyrosine metabolism: 9, 15
- Pyrimidine synthesis: 9, 17
- Heme synthesis: 9, 8
- Propanoate metabolism: 8, 10
- Fatty acid oxidation: 8, 11
- Aminosugar metabolism: 8, 10
- Sulfur metabolism: 8, 10
- Pyrimidine catabolism: 8, 5
- Glutathione metabolism: 7, 11
- Urea cycle: 7, 9
- Drug metabolism: 6, 2
- Beta-alanine metabolism: 5, 9
- Ascorbate and aldarate metabolism: 5, 4
- Unassigned: 5, 4
- Naphthalene degradation: 4, 3
- Others: 4, 8
- Pentose and glucuronate interconversions: 3, 6
- Tetrahydrobiopterin metabolism: 3, 3
- Cholesterol metabolism: 3, 2
- Fructose and mannose metabolism: 3, 4
- Nucleotide salvage pathway: 3, 2
- Inositol phosphate metabolism: 3, 1
- Nitrogen metabolism: 3, 2
- ROS detoxification: 3, 9
- Polycyclic aromatic hydrocarbon degradation: 2, 2
- Nucleotide sugar metabolism: 2, 0
- Galactose metabolism: 2, 3
- tRNA Charging: 2, 2
- Starch and sucrose metabolism: 2, 2
- Carbon fixation pathways in prokaryotes: 1, 6
- Aminobenzoate degradation: 1, 1
- Phosphonate and phosphinate metabolism: 1, 1
- Miscellaneous: 1, 2
- Biosynthesis of siderophore group nonribosomal peptides: 1, 1
- Transport, extracellular: 1, 1
- Aminophosphonate metabolism: 1, 1
- Oxidative phosphorylation: 1, 1